Propanoate metabolism in an organism or community that the file does not name
Subsystem of . (ModelSEED/MicrobiomeNotebooks), a genome-scale metabolic model of an organism or community that the file does not name. It holds 7 reactions and 11 genes.
The model file names no subsystems; reactions are grouped by the subsystem or pathway that their identifiers have in BiGG, VMH, KEGG or MetaCyc, so a group may be only a fragment of its pathway.

reaction | equation | compartment | EC | gene rule | PMID
(S)-methylmalonyl-CoA carboxy-lyase (propanoyl-CoA-forming) | H+ + D-methylmalonyl-CoA → CO2 + Propionyl-CoA | cytosol | 4.1.1.41, 4.1.1.94, 7.2.4.3 | (OHCFJE_13325 or OHCFJE_13665) and OHCFJE_13340 | -
propanoyl-CoA:phosphate propanoyltransferase | Phosphate + Propionyl-CoA ⇌ CoA + Propionyl phosphate | cytosol | 2.3.1.-, 2.3.1.222, 2.3.1.8 | OHCFJE_09575 | -
Propionyladenylate:CoA propionyltransferase | CoA + Propionyladenylate → AMP + H+ + Propionyl-CoA | cytosol | 6.2.1.1, 6.2.1.17 | OHCFJE_09250 | -
Propane-1,2-diol:NAD+ oxidoreductase | NAD + 1,2-Propanediol ⇌ NADH + H+ + L-Lactaldehyde | cytosol | 1.1.1.77 | OHCFJE_05775 | -
aldose reductase (methylglyoxal) | NADPH + H+ + 2-Oxopropanal ⇌ NADP + Acetol | cytosol | 1.1.1.- | OHCFJE_16420 and OHCFJE_01830 | -
Propane-1,3-diol:NAD+ 1-oxidoreductase | NADH + H+ + Propanal ⇌ NAD + Optal | cytosol | 1.1.1.1, 1.1.1.202 | OHCFJE_01830 or OHCFJE_08295 or OHCFJE_18895 | -
2-oxobutanoate:ferredoxin 2-oxidoreductase (CoA-propanoylating) | CoA + 2-Oxobutyrate + 2 Oxidizedferredoxin → CO2 + H+ + Propionyl-CoA + 2 Reducedferredoxin | cytosol | 1.2.7.1, 1.2.7.2 | OHCFJE_20005 | -

Genes: OHCFJE_13325, OHCFJE_13665, OHCFJE_13340, OHCFJE_09575, OHCFJE_09250, OHCFJE_05775, OHCFJE_16420, OHCFJE_01830, OHCFJE_08295, OHCFJE_18895, OHCFJE_20005